AGORA2 Pseudomonas fluorescens NCIMB 11764: Others
Organism: Pseudomonas fluorescens NCIMB 11764
4 reactions and 10 genes.
Reactions are grouped by the subsystem they have in other AGORA2 strains.

- Malonate + H+ -> Acetate + CO2 in the cytoplasm. Malonate decarboxylase (EC 4.1.1.89), encoded by unknown genes and B723_RS02855 and B723_RS02875 and unknown gene and B723_RS02860 and B723_RS02865.
- NADP+ + Protein dithiol <-> H+ + NADPH + Protein disulfide in the cytoplasm. NADPH protein-disulfide oxidoreductase, encoded by B723_RS27660 or B723_RS08615.
- Ubiquinone-8 + Tricarballylate -> cis-Aconitate + Ubiquinol-8 in the cytoplasm. Tricarballylate oxidase, encoded by B723_RS25010 and B723_RS25005.
- H2O + Peptide-L-methionine + Oxidized thioredoxin <-> Peptide-L-methionine (R)-S-oxide + Reduced thioredoxin in the cytoplasm. Peptide-methionine thioredoxin-disulfide S-oxidoreductase, encoded by B723_RS10410 or B723_RS28275.